One subsystem of AGORA2 Escherichia coli str K 12 substr W3110, a genome-scale metabolic model of Escherichia coli str K 12 substr W3110, version 2.01: 77 reactions and 48 genes.

1. 2,3-Cyclic UMP 3-nucleotidohydrolase, EC 3.1.4.16
   2,3-cyclic UMP(1-) + H2O -> 3-UMP(2-) + H+  (cytosol)
   Genes: Y75_RS21990

2. 2,3-Cyclic CMP 3-nucleotidohydrolase, EC 3.1.4.16
   2,3-Cyclic CMP + H2O -> 3-cmp + H+  (cytosol)
   Genes: Y75_RS21990

3. 2,3-Cyclic AMP 3-nucleotidohydrolase, EC 3.1.4.16
   2,3-Cyclic AMP + H2O -> 3-AMP(2-) + H+  (cytosol)
   Genes: Y75_RS21990

4. 2,3-Cyclic GMP 3-nucleotidohydrolase, EC 3.1.4.16
   2,3-Cyclic GMP + H2O -> 3-GMP + H+  (cytosol)
   Genes: Y75_RS21990

5. Adenylate Kinase, EC 2.7.4.3
   AMP + ATP <-> 2 ADP  (cytosol)
   Genes: 316407.3.459_17.peg

6. adenylate kinase (Inorganic triphosphate), EC 2.7.4.3
   AMP + triphosphate(5-) <-> ADP + Diphosphate  (cytosol)
   Genes: Y75_RS02440

7. Adentylate Kinase (GTP), EC 2.7.4.10, 2.7.4.4
   AMP + GTP <-> ADP + GDP  (cytosol)
   Genes: 316407.3.459_17.peg

8. Adenylate Cyclase, EC 4.6.1.1
   ATP -> 3,5-cyclic AMP(1-) + Diphosphate  (cytosol)
   Genes: (Y75_RS15900 or Y75_RS18090) or (Y75_RS15900 or Y75_RS18090)

9. ADPribose Diphosphatase, EC 3.6.1.13
   ADPribose + H2O -> AMP + 2 H+ + alpha-D-Ribose 5-phosphate  (cytosol)
   Genes: Y75_RS15785

10. AMP nucleosidase, EC 3.2.2.4
   AMP + H2O -> Adenine + alpha-D-Ribose 5-phosphate  (cytosol)
   Genes: Y75_RS10410

11. adenine deaminase, EC 3.5.4.2
   Adenine + H2O + H+ -> Hypoxanthine + Ammonium  (cytosol)
   Genes: Y75_RS18840

12. hypoxanthine dehydrogenase, EC 1.17.1.4
   H2O + Hypoxanthine + NAD+ -> H+ + NADH + Xanthine  (cytosol)
   Genes: Y75_RS01475 or Y75_RS14940 or Y75_RS14945 or Y75_RS14950

13. Purine-Nucleoside Phosphorylase (Xanthosine), EC 2.4.2.-, 2.4.2.1
   phosphate + xanthosine <-> alpha-D-Ribose 1-phosphate + Xanthine  (cytosol)
   Genes: Y75_RS22925 or Y75_RS12645

14. Purine-Nucleoside Phosphorylase (Adenosine), EC 2.4.2.1
   Adenosine + phosphate <-> Adenine + alpha-D-Ribose 1-phosphate  (cytosol)
   Genes: Y75_RS22925 or Y75_RS12645

15. Ap4A hydrolase, EC 3.6.1.41
   P(1),P(4)-bis(5-adenosyl) tetraphosphate(4-) + H2O -> 2 ADP + 2 H+  (cytosol)
   Genes: Y75_RS00255

16. 3, 5-Bisphosphate Nucleotidase, EC 3.1.3.7, 3.1.3.97
   H2O + adenosine 3,5-bismonophosphate(4-) -> AMP + phosphate  (cytosol)
   Genes: Y75_RS21995

17. ATPcytidine 5-Phosphotransferase, EC 2.7.1.213, 2.7.1.48
   ATP + Cytidine -> ADP + CMP + H+  (cytosol)
   Genes: Y75_RS10840

18. cytidine kinase (GTP), EC 2.7.1.213, 2.7.1.48
   Cytidine + GTP -> CMP + GDP + H+  (cytosol)
   Genes: Y75_RS10840

19. Cytidylate Kinase (CMP), EC 2.7.4.14, 2.7.4.25
   ATP + CMP <-> ADP + CDP  (cytosol)
   Genes: Y75_RS04735

20. adenylate kinase (CTP)
   AMP + CTP <-> ADP + CDP  (cytosol)
   Genes: 316407.3.459_17.peg

21. Nucleoside-Diphosphate Kinase (ATP:CDP), EC 2.7.4.6
   ATP + CDP <-> ADP + CTP  (cytosol)
   Genes: Y75_RS13180

22. dCTP deaminase, EC 3.5.4.13
   CTP + H2O + H+ -> Ammonium + UTP  (cytosol)
   Genes: Y75_RS10835

23. CTP Synthase (NH3), EC 6.3.4.2
   ATP + Ammonium + UTP -> ADP + CTP + 2 H+ + phosphate  (cytosol)
   Genes: Y75_RS14495

24. ribonucleoside-triphosphate reductase (CTP), EC 1.17.4.2
   CTP + Reduced thioredoxin -> dCTP + H2O + Oxidized thioredoxin  (cytosol)
   Genes: Y75_RS22110

25. adenylate kinase (dCTP)
   AMP + dCTP <-> ADP + dCDP  (cytosol)
   Genes: 316407.3.459_17.peg

26. Cytidylate Kinase (dCMP), EC 2.7.4.13, 2.7.4.14, 2.7.4.25
   ATP + dCMP <-> ADP + dCDP  (cytosol)
   Genes: Y75_RS04735

27. Nucleoside-Diphosphate Kinase (ATP:dCDP), EC 2.7.4.6
   ATP + dCDP <-> ADP + dCTP  (cytosol)
   Genes: Y75_RS13180

28. dCTP deaminase, EC 3.5.4.13
   dCTP + H2O + H+ -> dUTP + Ammonium  (cytosol)
   Genes: Y75_RS10835

29. adenylate kinase (dUTP)
   AMP + dUTP <-> ADP + dUDP  (cytosol)
   Genes: 316407.3.459_17.peg

30. Nucleoside-Diphosphate Kinase (ATP:dUDP), EC 2.7.4.6
   ATP + dUDP <-> ADP + dUTP  (cytosol)
   Genes: Y75_RS13180

31. UTPcytidine 5-phosphotransferase, EC 2.7.1.48
   Cytidine + UTP -> CMP + H+ + UDP  (cytosol)
   Genes: Y75_RS10840

32. Nucleoside-Diphosphate Kinase (ATP:UDP), EC 2.7.4.6
   ATP + UDP <-> ADP + UTP  (cytosol)
   Genes: 316407.3.2440_16.peg

33. ribonucleoside-triphosphate reductase (UTP), EC 1.17.4.2
   Reduced thioredoxin + UTP -> dUTP + H2O + Oxidized thioredoxin  (cytosol)
   Genes: Y75_RS22110

34. Uridine triphosphate:AMP phosphotransferase, EC 2.7.4.10
   AMP + UTP <-> ADP + UDP  (cytosol)
   Genes: 316407.3.459_17.peg

35. Ribonucleoside-Diphosphate Reductase (CDP), EC 1.17.4.1
   CDP + Reduced thioredoxin -> dCDP + H2O + Oxidized thioredoxin  (cytosol)
   Genes: Y75_RS11750 or (Y75_RS13965 and Y75_RS13955 and Y75_RS13960) or Y75_RS11745

36. Deoxyguanylate Kinase (dGMP:ATP), EC 2.7.4.12, 2.7.4.13, 2.7.4.8
   ATP + dGMP <-> ADP + dGDP  (cytosol)
   Genes: Y75_RS18940 or Y75_RS21365

37. adenylate kinase (dGTP)
   AMP + dGTP <-> ADP + dGDP  (cytosol)
   Genes: 316407.3.459_17.peg

38. Nucleoside-Diphosphate Kinase (ATP:dGDP), EC 2.7.4.6
   ATP + dGDP <-> ADP + dGTP  (cytosol)
   Genes: Y75_RS13180

39. Deoxyuridine Kinase (ATP:Deoxyuridine), EC 2.7.1.145, 2.7.1.21
   ATP + Deoxyuridine -> ADP + dUMP + H+  (cytosol)
   Genes: Y75_RS06500

40. Thymidylate Synthase, EC 2.1.1.45
   dUMP + 5,10-Methylenetetrahydrofolate -> 7,8-Dihydrofolate + dTMP  (cytosol)
   Genes: 316407.3.2726_20.peg

41. DTMP Kinase, EC 2.7.4.12, 2.7.4.13, 2.7.4.9
   ATP + dTMP -> ADP + dTDP  (cytosol)
   Genes: Y75_RS05745

42. adenylate kinase (dTTP)
   AMP + dTTP <-> ADP + dTDP  (cytosol)
   Genes: 316407.3.459_17.peg

43. Nucleoside-Diphosphate Kinase (ATP:dTDP), EC 2.7.4.6
   ATP + dTDP <-> ADP + dTTP  (cytosol)
   Genes: Y75_RS13180

44. Deoxyuridine Phosphorylase, EC 2.4.2.1, 2.4.2.2, 2.4.2.3, 2.4.2.4
   Deoxyuridine + phosphate <-> 2-Deoxy-D-ribose 1-phosphate + uracil  (cytosol)
   Genes: Y75_RS22925

45. guanosine-5-triphosphate,3-diphosphate diphosphatase, EC 3.6.1.40
   Guanosine 3-diphosphate 5-triphosphate + H2O -> H+ + phosphate + Guanosine 3,5-bis(diphosphate)  (cytosol)
   Genes: Y75_RS18235

46. guanosine-3,5-bis(diphosphate) 3-diphosphatase, EC 3.1.7.2
   H2O + Guanosine 3,5-bis(diphosphate) -> GDP + Diphosphate  (cytosol)
   Genes: Y75_RS14515 or Y75_RS18930

47. Inosine hydrolase, EC 3.2.2.8
   H2O + Inosine -> Hypoxanthine + D-ribose  (cytosol)
   Genes: Y75_RS00145 or Y75_RS11345

48. Nucleoside-Diphosphate Kinase (ATP:GDP), EC 2.7.4.6
   ATP + GDP <-> ADP + GTP  (cytosol)
   Genes: Y75_RS13180

49. 5-Nucleotidase (dAMP), EC 3.1.3.5, 3.1.3.89
   dAMP(2-) + H2O -> 2-deoxyadenosine + phosphate  (cytosol)
   Genes: Y75_RS02470

50. Deoxyadenosine Deaminase, EC 3.5.4.4
   2-deoxyadenosine + H2O + H+ -> Deoxyinosine + Ammonium  (cytosol)
   Genes: Y75_RS08545

51. 5-Nucleotidase (AMP), EC 3.1.3.5
   AMP + H2O -> Adenosine + phosphate  (cytosol)
   Genes: Y75_RS02470

52. 5-Nucleotidase (dGMP), EC 3.1.3.5, 3.1.3.89
   dGMP + H2O -> Deoxyguanosine + phosphate  (cytosol)
   Genes: Y75_RS02470

53. Ribonucleoside-Diphosphate Reductase (ADP), EC 1.17.4.1
   ADP + Reduced thioredoxin -> dADP + H2O + Oxidized thioredoxin  (cytosol)
   Genes: Y75_RS11750 or (Y75_RS13960 and Y75_RS13955 and Y75_RS13965) or Y75_RS11745

54. adenylate kinase (dATP)
   AMP + dATP <-> ADP + dADP  (cytosol)
   Genes: 316407.3.459_17.peg

55. guanylate kinase (GMPdATP), EC 2.7.4.8
   dATP + GMP <-> dADP + GDP  (cytosol)
   Genes: Y75_RS21365 or Y75_RS18940

56. Nucleoside-Diphosphate Kinase (ATP:dADP), EC 2.7.4.6
   ATP + dADP <-> ADP + dATP  (cytosol)
   Genes: Y75_RS13180

57. ATP:AMP Phosphotransferase Ec:2.7.4.11
   ATP + dAMP(2-) <-> ADP + dADP  (cytosol)
   Genes: Y75_RS02440

58. Ribonucleoside-Diphosphate Reductase (GDP), EC 1.17.4.1
   GDP + Reduced thioredoxin -> dGDP + H2O + Oxidized thioredoxin  (cytosol)
   Genes: Y75_RS11750 or (Y75_RS13960 and Y75_RS13955 and Y75_RS13965) or Y75_RS11745

59. Ribonucleoside-Diphosphate Reductase (UDP), EC 1.17.4.1
   Reduced thioredoxin + UDP -> dUDP + H2O + Oxidized thioredoxin  (cytosol)
   Genes: Y75_RS11750 or (Y75_RS13960 and Y75_RS13955 and Y75_RS13965) or Y75_RS11745

60. ribonucleoside-triphosphate reductase (ATP), EC 1.17.4.2
   ATP + Reduced thioredoxin -> dATP + H2O + Oxidized thioredoxin  (cytosol)
   Genes: Y75_RS22110

61. ribonucleoside-triphosphate reductase (GTP), EC 1.17.4.2
   GTP + Reduced thioredoxin -> dGTP + H2O + Oxidized thioredoxin  (cytosol)
   Genes: Y75_RS22110

62. Sulfate Adenylyltransferase, EC 2.7.7.4
   ATP + H+ + sulfate -> 5-adenylyl sulfate(2-) + Diphosphate  (cytosol)
   Genes: 316407.3.2654_9.peg or 316407.3.2655_10.peg

63. Adenylyl-Sulfate Kinase, EC 2.7.1.25
   5-adenylyl sulfate(2-) + ATP -> ADP + H+ + Phosphoadenosine phosphosulfate  (cytosol)
   Genes: 316407.3.2653.peg

64. Thymidine Kinase (ATP:Thymidine), EC 2.7.1.145, 2.7.1.21
   ATP + Thymidine -> ADP + dTMP + H+  (cytosol)
   Genes: Y75_RS06500

65. UMP Kinase, EC 2.7.4.14, 2.7.4.22, 2.7.4.4
   ATP + UMP <-> ADP + UDP  (cytosol)

66. Adenylosuccinate Synthase, EC 6.3.4.4
   L-aspartate + GTP + IMP -> N6-(1,2-Dicarboxyethyl)-AMP + GDP + 2 H+ + phosphate  (cytosol)
   Genes: 316407.3.4013.peg

67. ITPcytidine 5-phosphotransferase, EC 2.7.4.14
   Cytidine + ITP(3-) -> CMP + H+ + IDP(3-)  (cytosol)
   Genes: Y75_RS04735

68. Nucleoside-Diphosphate Kinase (ATP:IDP), EC 2.7.4.6
   ATP + IDP(3-) <-> ADP + ITP(3-)  (cytosol)
   Genes: Y75_RS13180

69. Guanylate Kinase (GMP:ATP), EC 2.7.4.8
   ATP + GMP <-> ADP + GDP  (cytosol)
   Genes: Y75_RS18940 or Y75_RS21365

70. GMP Reductase, EC 1.7.1.7
   GMP + 2 H+ + NADPH -> IMP + NADP+ + Ammonium  (cytosol)
   Genes: 316407.3.102.peg

71. IMP Dehydrogenase, EC 1.1.1.205
   H2O + IMP + NAD+ -> H+ + NADH + Xanthosine 5-phosphate  (cytosol)
   Genes: 316407.3.2429_19.peg

72. GMP Synthase, EC 6.3.5.2
   ATP + L-glutamine + H2O + Xanthosine 5-phosphate -> AMP + L-glutamate + GMP + 2 H+ + Diphosphate  (cytosol)
   Genes: 316407.3.2430_17.peg

73. 5-Nucleotidase (GMP), EC 3.1.3.5
   GMP + H2O -> Guanosine + phosphate  (cytosol)
   Genes: Y75_RS02470

74. Guanosine ribohydrolase, EC 3.2.2.1
   Guanosine + H2O -> Guanine + D-ribose  (cytosol)
   Genes: Y75_RS11345 or Y75_RS00145

75. guanosine kinase, EC 2.7.1.73
   ATP + Guanosine -> ADP + GMP + H+  (cytosol)
   Genes: Y75_RS02455

76. 5-Nucleotidase (XMP), EC 3.1.3.5
   H2O + Xanthosine 5-phosphate -> phosphate + xanthosine  (cytosol)
   Genes: Y75_RS02470

77. Xanthosine hydrolase, EC 3.2.2.8
   H2O + xanthosine -> D-ribose + Xanthine  (cytosol)
   Genes: Y75_RS11345 or Y75_RS00145

Subsystem: Nucleotide interconversion